One subsystem of Model Exported from COBRA Toolbox (hongzhonglu/yeast_GEM_multi_omics_analysis), a genome-scale metabolic model of Saccharomyces cerevisiae S288C: 9 reactions and 10 genes.

- 2-dehydropantoate + H+ + NADPH → (R)-pantoate + NADP(+) in the cytoplasm. 2-dehydropantoate 2-reductase, encoded by PAN5 [YHR063C].
- (R)-pantoate + ATP + beta-alanine → (R)-pantothenate + AMP + diphosphate + H+ in the cytoplasm. pantothenate synthase, encoded by PAN6 [YIL145C].
- (R)-pantothenate + ATP → (R)-4'-phosphopantothenic acid + ADP + H+ in the cytoplasm. pantothenate kinase, encoded by CAB1 [YDR531W].
- (R)-4'-phosphopantothenic acid + CTP + L-cysteine → CMP + diphosphate + H+ + N-[(R)-4-phosphonopantothenoyl]-L-cysteine in the cytoplasm. phosphopantothenate-cysteine ligase, encoded by CAB2 [YIL083C].
- H+ + N-[(R)-4-phosphonopantothenoyl]-L-cysteine → CO2 + pantetheine 4'-phosphate in the cytoplasm. phosphopantothenoylcysteine decarboxylase, encoded by CAB3 [YKL088W] and SIS2 [YKR072C] and VHS3 [YOR054C].
- ATP + H+ + pantetheine 4'-phosphate → 3'-dephospho-CoA + diphosphate in the cytoplasm. pantetheine-phosphate adenylyltransferase, encoded by CAB4 [YGR277C].
- 3'-dephospho-CoA + ATP → ADP + CoA + H+ in the cytoplasm. dephospho-CoA kinase, encoded by CAB5 [YDR196C].
- 3-methyl-2-oxobutanoate + 5,10-methylenetetrahydrofolate + H2O → 2-dehydropantoate + THF in the cytoplasm. 3-methyl-2-oxobutanoate hydroxymethyltransferase, encoded by ECM31 [YBR176W].
- ATP + H+ + pantetheine 4'-phosphate → 3'-dephospho-CoA + diphosphate in the cytoplasm. panthetheine-phosphate adenylyltransferase, no gene assigned.

Subsystem: Pantothenate and coa biosynthesis